# Nucleotide excision repair - Polaromonas sp. Pch-P
KEGG pathway poo03420
Organism: Polaromonas sp. Pch-P (Prokaryotes > Bacteria > Betaproteobacteria > Polaromonas)
Genes are placed on KEGG's reference pathway by orthology. The organism may not use every step.
Class: Genetic Information Processing > Replication and repair

Nucleotide excision repair (NER) is a mechanism to recognize and repair bulky DNA damage caused by compounds, environmental carcinogens, and exposure to UV-light. In humans hereditary defects in the NER pathway are linked to at least three diseases: xeroderma pigmentosum (XP), Cockayne syndrome (CS), and trichothiodystrophy (TTD). The repair of damaged DNA involves at least 30 polypeptides within two different sub-pathways of NER known as transcription-coupled repair (TCR-NER) and global genome repair (GGR-NER). TCR refers to the expedited repair of lesions located in the actively transcribed strand of genes by RNA polymerase II (RNAP II). In GGR-NER the first step of damage recognition involves XPC-hHR23B complex together with XPE complex (in prokaryotes, uvrAB complex). The following steps of GGR-NER and TCR-NER are similar.

Genes:
* mfd (F7R28_11875): transcription-repair coupling factor [K03723; EC 5.6.2.4]
* uvrA (F7R28_00050): excinuclease ABC subunit A [K03701]
* uvrA (F7R28_05640): excinuclease ABC subunit A [K03701]
* F7R28_14480: ATP-binding cassette domain-containing protein [K03701]
* uvrB (F7R28_11195): excinuclease ABC subunit UvrB [K03702]
* uvrC (F7R28_15875): excinuclease ABC subunit UvrC [K03703]
* F7R28_08965: AAA family ATPase [K03657; EC 5.6.2.4]
* F7R28_07740: ATP-dependent DNA helicase [K10844; EC 5.6.2.3]
